# Bacterial secretion system - Porphyrobacter sp. ULC335
KEGG pathway poru03070
Organism: Porphyrobacter sp. ULC335 (Prokaryotes > Bacteria > Alphaproteobacteria > Porphyrobacter)
Genes are placed on KEGG's reference pathway by orthology. The organism may not use every step.
Only part of this genome's gene assignments is listed here.
Class: Environmental Information Processing > Membrane transport

Genes:
secG (KVF90_11990): preprotein translocase subunit SecG [K03075]
ftsY (KVF90_09945): fused signal recognition particle receptor [K03110]
